blankName (saracardoso/Metabolic_Models): Cholesterol biosynthesis 3 (Kandustch-Russell pathway)
Organism: Homo sapiens
16 reactions and 9 genes.

- H+ + lanosterol + NADPH -> 24,25-dihydrolanosterol + NADP+ in the cytosol. MAR01535 (EC 1.3.1.72), encoded by DHCR24.
- 24,25-dihydrolanosterol + H+ + NADPH + O2 -> 4,4-dimethyl-14alpha-hydroxymethyl-5alpha-cholesta-8-en-3beta-ol + H2O + NADP+ in the cytosol. MAR01536 (EC 1.14.13.70), encoded by CYP51A1.
- 4,4-dimethyl-14alpha-hydroxymethyl-5alpha-cholesta-8-en-3beta-ol + H+ + NADPH + O2 -> 4,4-dimethyl-14alpha-formyl-5alpha-cholesta-8-en-3beta-ol + 2 H2O + NADP+ in the cytosol. MAR01538 (EC 1.14.13.70), encoded by CYP51A1.
- 4,4-dimethyl-14alpha-formyl-5alpha-cholesta-8-en-3beta-ol + NADPH + O2 -> 4,4-dimethyl-5alpha-cholesta-8,14-dien-3-beta-ol + formate + H2O + NADP+ in the cytosol. MAR01539 (EC 1.14.13.70), encoded by CYP51A1.
- 4,4-dimethyl-5alpha-cholesta-8,14-dien-3-beta-ol + H+ + NADPH -> 4,4-dimethyl-5alpha-cholesta-8-en-3-beta-ol + NADP+ in the cytosol. MAR01540 (EC 1.3.1.70), encoded by LBR or TM7SF2. PMID 11111101.
- 4,4-dimethyl-5alpha-cholesta-8-en-3-beta-ol + H+ + NADPH + O2 -> 4alpha-hydroxymethyl-4beta-methyl-5alpha-cholesta-8-en-3beta-ol + H2O + NADP+ in the cytosol. MAR01543 (EC 1.14.13.72), encoded by MSMO1 or FAXDC2.
- 4alpha-hydroxymethyl-4beta-methyl-5alpha-cholesta-8-en-3beta-ol + H+ + NADPH + O2 -> 4alpha-formyl-4beta-methyl-5alpha-cholesta-8-en-3beta-ol + 2 H2O + NADP+ in the cytosol. MAR01544 (EC 1.14.13.72), encoded by MSMO1 or FAXDC2.
- 4alpha-formyl-4beta-methyl-5alpha-cholesta-8-en-3beta-ol + H+ + NADPH + O2 -> 4alpha-carboxy-4beta-methyl-5alpha-cholesta-8-en-3beta-ol + H2O + NADP+ in the cytosol. MAR01545 (EC 1.14.13.72), encoded by MSMO1 or FAXDC2.
- 4alpha-carboxy-4beta-methyl-5alpha-cholesta-8-en-3beta-ol + NADP+ -> 4alpha-methyl-5alpha-cholesta-8-en-3-one + CO2 + H+ + NADPH in the cytosol. MAR01546 (EC 1.1.1.170), encoded by NSDHL.
- 4alpha-methyl-5alpha-cholesta-8-en-3-one + H+ + NADPH -> 4alpha-methyl-cholesta-8-enol + NADP+ in the cytosol. MAR01547 (EC 1.1.1.270), encoded by HSD17B7.
- 4alpha-methyl-cholesta-8-enol + H+ + NADPH + O2 -> 4alpha-hydroxymethyl-5alpha-cholesta-8-en-3beta-ol + H2O + NADP+ in the cytosol. MAR01548 (EC 1.14.13.72), encoded by MSMO1 or FAXDC2.
- 4alpha-hydroxymethyl-5alpha-cholesta-8-en-3beta-ol + H+ + NADPH + O2 -> 4alpha-formyl-5alpha-cholesta-8-en-3beta-ol + 2 H2O + NADP+ in the cytosol. MAR01549 (EC 1.14.13.72), encoded by MSMO1 or FAXDC2.
- 4alpha-formyl-5alpha-cholesta-8-en-3beta-ol + H+ + NADPH + O2 -> 4alpha-carboxy-5alpha-cholesta-8-en-3beta-ol + H2O + NADP+ in the cytosol. MAR01550 (EC 1.14.13.72), encoded by MSMO1 or FAXDC2.
- 4alpha-carboxy-5alpha-cholesta-8-en-3beta-ol + NADP+ -> 5alpha-cholesta-8-en-3-one + CO2 + H+ + NADPH in the cytosol. MAR01551 (EC 1.1.1.170), encoded by NSDHL.
- 5alpha-cholesta-8-en-3-one + H+ + NADPH -> cholestenol + NADP+ in the cytosol. MAR01552 (EC 1.1.1.270), encoded by HSD17B7.
- cholestenol -> lathosterol in the cytosol. MAR01553 (EC 5.3.3.5), encoded by EBP. PMID 11111101, 12133002, 4475632, 5810070.